Path2Models BMID000000141417: Nitrogen metabolism
Organism: Chlorobium chlorochromatii (strain CaD3)
11 reactions and 29 genes.
The model assigns no subsystems; reactions are grouped by the KEGG pathway of their KEGG reaction, so a group may be only a fragment of its pathway. Arrows are two-way because the pipeline did not curate directions.

- H(+) + L-glutamine zwitterion + ADP + phosphate <-> NH4(+) + ATP + L-glutamate in the intracellular. L-Glutamate:ammonia ligase (ADP-forming) (EC 6.3.1.2), encoded by Cag_1588 or MetaCyc_GHBW_1606_MONOMER. KEGG R00253.
- H(+) + 2-oxoglutarate + L-glutamine zwitterion + NADPH <-> NADP(+) + 2 L-glutamate in the intracellular. L-Glutamate:NADP+ oxidoreductase (transaminating) (EC 1.4.1.13), encoded by Cag_0185 or Cag_0537 or Cag_0580 or Cag_1440 or MetaCyc_GHBW_193_MONOMER or MetaCyc_GHBW_552_MONOMER or MetaCyc_GHBW_595_MONOMER or MetaCyc_GHBW_1967_MONOMER. KEGG R00114.
- H(+) + NADH(2-) + 2-oxoglutarate + L-glutamine zwitterion <-> NAD(+) + 2 L-glutamate in the intracellular. L-glutamate:NAD+ oxidoreductase (transaminating) (EC 1.4.1.14), encoded by Cag_0185 or Cag_0537 or Cag_0580 or Cag_1440. KEGG R00093.
- 2 H(+) + 2 reduced ferredoxin + 2-oxoglutarate + L-glutamine zwitterion <-> 2 oxidized ferredoxin + 2 L-glutamate in the intracellular. L-glutamate:ferredoxin oxidoreductase (transaminating) (EC 1.4.7.1), encoded by Cag_0186 or MetaCyc_GHBW_194_MONOMER. KEGG R00021.
- 8 H(+) + 8 reduced ferredoxin + 16 H2O + 16 ATP + dinitrogen <-> 2 NH4(+) + 8 oxidized ferredoxin + 16 ADP + 16 phosphate + H2 in the intracellular. reduced ferredoxin:dinitrogen oxidoreductase (ATP-hydrolysing) (EC 1.18.6.1), encoded by Cag_1244 or Cag_1247 or Cag_1248 or MetaCyc_GHBW_328_MONOMER or MetaCyc_GHBW_409_MONOMER or MetaCyc_GHBW_1255_MONOMER or MetaCyc_GHBW_1258_MONOMER or MetaCyc_GHBW_1259_MONOMER or MetaCyc_GHBW_1260_MONOMER or MetaCyc_GHBW_1261_MONOMER or MetaCyc_GHBW_1731_MONOMER or MetaCyc_GHBW_1828_MONOMER or MetaCyc_GHBW_1829_MONOMER. KEGG R05185.
- H2O + ATP + 6 a reduced flavodoxin + dinitrogen <-> 2 NH4(+) + 6 an oxidized flavodoxin + ADP + phosphate in the intracellular. Reduced flavodoxin:dinitrogen oxidoreductase (ATP-hydrolysing) (EC 1.19.6.1), encoded by Cag_1244 or Cag_1247 or Cag_1248. KEGG R05186.
- H2O + NAD(+) + L-glutamate <-> H(+) + NADH(2-) + NH4(+) + 2-oxoglutarate in the intracellular. L-glutamate:NAD+ oxidoreductase (deaminating) (EC 1.4.1.2, 1.4.1.3, 1.4.1.4), encoded by Cag_0185 or Cag_0537 or Cag_0580 or Cag_1440. KEGG R00243.
- H2O + NADP(+) + L-glutamate <-> H(+) + NH4(+) + 2-oxoglutarate + NADPH in the intracellular. L-Glutamate:NADP+ oxidoreductase (deaminating) (EC 1.4.1.13, 1.4.1.2, 1.4.1.3, 1.4.1.4), encoded by Cag_0185 or Cag_0537 or Cag_0580 or Cag_1440 or MetaCyc_GHBW_193_MONOMER or MetaCyc_GHBW_552_MONOMER or MetaCyc_GHBW_595_MONOMER or MetaCyc_GHBW_1967_MONOMER. KEGG R00248.
- 2 H(+) + NADH(2-) + hydroxylamine <-> NH4(+) + H2O + NAD(+) in the intracellular. ammonia:NAD+ oxidoreductase (EC 1.7.1.10, 1.7.99.1), encoded by MetaCyc_GHBW_1502_MONOMER. KEGG R00143.
- H(+) + NADH(2-) + nitrate <-> nitrite + H2O + NAD(+) in the intracellular. nitrite:NAD+ oxidoreductase (EC 1.17.3.2, 1.7.1.1, 1.7.1.2), encoded by MetaCyc_GHBW_1040_MONOMER. KEGG R00794.
- H(+) + bicarbonate <-> CO(2) + H2O in the intracellular. carbonate hydro-lyase (carbon-dioxide-forming) (EC 1.6.5.4, 4.2.1.1), encoded by Cag_1171 or MetaCyc_GHBW_1180_MONOMER. KEGG R00132, R10092.

Genes: Cag_0185, Cag_0537, Cag_0580, Cag_1440, MetaCyc_GHBW_193_MONOMER, MetaCyc_GHBW_552_MONOMER, MetaCyc_GHBW_595_MONOMER, MetaCyc_GHBW_1967_MONOMER, Cag_1588, MetaCyc_GHBW_1606_MONOMER, Cag_0186, MetaCyc_GHBW_194_MONOMER, Cag_1244, Cag_1247, Cag_1248, MetaCyc_GHBW_328_MONOMER, MetaCyc_GHBW_409_MONOMER, MetaCyc_GHBW_1255_MONOMER, MetaCyc_GHBW_1258_MONOMER, MetaCyc_GHBW_1259_MONOMER, MetaCyc_GHBW_1260_MONOMER, MetaCyc_GHBW_1261_MONOMER, MetaCyc_GHBW_1731_MONOMER, MetaCyc_GHBW_1828_MONOMER, MetaCyc_GHBW_1829_MONOMER, Cag_1171, MetaCyc_GHBW_1180_MONOMER, MetaCyc_GHBW_1502_MONOMER, MetaCyc_GHBW_1040_MONOMER